Biosynthesis of nucleotide sugars - Acinetobacter guillouiae
KEGG pathway agu01250
Organism: Acinetobacter guillouiae (Prokaryotes > Bacteria > other Gammaproteobacteria > Acinetobacter)
Projected from a reference pathway through KEGG orthologs, so not all of it need apply to this organism.
Class: Pathway map

[UDP-MurNAc biosynthesis, Fru-6P => UDP-MurNAc (module M00995, complete in this genome)]
1. D-Fructose 6-phosphate => D-Glucosamine 6-phosphate. L-Glutamine + D-Fructose 6-phosphate <=> L-Glutamate + D-Glucosamine 6-phosphate (R00768, EC 2.6.1.16). Catalysed by glutamine---fructose-6-phosphate transaminase (isomerizing): glmS (AS4_00900).
2. D-Glucosamine 6-phosphate => alpha-D-Glucosamine 1-phosphate. alpha-D-Glucosamine 1-phosphate <=> D-Glucosamine 6-phosphate (R02060, EC 5.4.2.10). Catalysed by phosphoglucosamine mutase: glmM (AS4_01780).
3. alpha-D-Glucosamine 1-phosphate => N-Acetyl-alpha-D-glucosamine 1-phosphate. Acetyl-CoA + alpha-D-Glucosamine 1-phosphate <=> CoA + N-Acetyl-alpha-D-glucosamine 1-phosphate (R05332, EC 2.3.1.157). Catalysed by bifunctional UDP-N-acetylglucosamine pyrophosphorylase / glucosamine-1-phosphate N-acetyltransferase: glmU (AS4_00910).
4. N-Acetyl-alpha-D-glucosamine 1-phosphate => UDP-N-acetyl-alpha-D-glucosamine. UTP + N-Acetyl-alpha-D-glucosamine 1-phosphate <=> Diphosphate + UDP-N-acetyl-alpha-D-glucosamine (R00416, EC 2.7.7.23). Catalysed by bifunctional UDP-N-acetylglucosamine pyrophosphorylase / glucosamine-1-phosphate N-acetyltransferase: glmU.
5. UDP-N-acetyl-alpha-D-glucosamine => UDP-N-acetyl-3-(1-carboxyvinyl)-D-glucosamine. Phosphoenolpyruvate + UDP-N-acetyl-alpha-D-glucosamine <=> UDP-N-acetyl-3-(1-carboxyvinyl)-D-glucosamine + Orthophosphate (R00660, EC 2.5.1.7). Catalysed by UDP-N-acetylglucosamine 1-carboxyvinyltransferase: murA (AS4_35750).
6. UDP-N-acetyl-3-(1-carboxyvinyl)-D-glucosamine => UDP-N-acetylmuramate. UDP-N-acetylmuramate + NAD+ <=> UDP-N-acetyl-3-(1-carboxyvinyl)-D-glucosamine + NADH + H+ (R03191, EC 1.3.1.98). Catalysed by UDP-N-acetylmuramate dehydrogenase: murB (AS4_25330). Alternatively: UDP-N-acetylmuramate + NADP+ <=> UDP-N-acetyl-3-(1-carboxyvinyl)-D-glucosamine + NADPH + H+ (R03192, EC 1.3.1.98). Catalysed by UDP-N-acetylmuramate dehydrogenase: murB.

[CMP-KDO biosynthesis, ribulose-5P => CMP-KDO (module M00063, complete in this genome)]
1. D-Ribulose 5-phosphate => D-Arabinose 5-phosphate. D-Arabinose 5-phosphate <=> D-Ribulose 5-phosphate (R01530, EC 5.3.1.13). Catalysed by arabinose-5-phosphate isomerase: kdsD (AS4_27310).
2. D-Arabinose 5-phosphate => 3-Deoxy-D-manno-octulosonate 8-phosphate. 3-Deoxy-D-manno-octulosonate 8-phosphate + Orthophosphate <=> Phosphoenolpyruvate + D-Arabinose 5-phosphate + H2O (R03254, EC 2.5.1.55). Catalysed by 2-dehydro-3-deoxyphosphooctonate aldolase (KDO 8-P synthase): kdsA (AS4_23530).
3. 3-Deoxy-D-manno-octulosonate 8-phosphate => 3-Deoxy-D-manno-octulosonate. 3-Deoxy-D-manno-octulosonate 8-phosphate + H2O <=> 3-Deoxy-D-manno-octulosonate + Orthophosphate (R03350, EC 3.1.3.45). Catalysed by 3-deoxy-D-manno-octulosonate 8-phosphate phosphatase (KDO 8-P phosphatase): kdsC (AS4_27300).
4. 3-Deoxy-D-manno-octulosonate => CMP-3-deoxy-D-manno-octulosonate. CTP + 3-Deoxy-D-manno-octulosonate <=> Diphosphate + CMP-3-deoxy-D-manno-octulosonate (R03351, EC 2.7.7.38). Catalysed by 3-deoxy-manno-octulosonate cytidylyltransferase (CMP-KDO synthetase): kdsB (AS4_19600).

[dTDP-L-Rha biosynthesis, Glc-1P => dTDP-L-Rha (module M00793, complete in this genome)]
1. D-Glucose 1-phosphate => dTDP-glucose. dTTP + D-Glucose 1-phosphate <=> Diphosphate + dTDP-glucose (R02328, EC 2.7.7.24). Catalysed by glucose-1-phosphate thymidylyltransferase: rmlA (AS4_42580).
2. dTDP-glucose => dTDP-4-oxo-6-deoxy-D-glucose. dTDP-glucose <=> dTDP-4-oxo-6-deoxy-D-glucose + H2O (R06513, EC 4.2.1.46). Catalysed by dTDP-glucose 4,6-dehydratase: rmlB (AS4_42600).
3. dTDP-4-oxo-6-deoxy-D-glucose <=> dTDP-4-dehydro-beta-L-rhamnose (R06514, EC 5.1.3.13). Catalysed by dTDP-4-dehydrorhamnose 3,5-epimerase: rmlC (AS4_42570).
4. dTDP-4-dehydro-beta-L-rhamnose => dTDP-L-rhamnose. dTDP-L-rhamnose + NADP+ <=> dTDP-4-dehydro-beta-L-rhamnose + NADPH + H+ (R02777, EC 1.1.1.133). Catalysed by dTDP-4-dehydrorhamnose reductase: rmlD (AS4_42590).

[UDP-MurNAc biosynthesis, anhMurNAc => UDP-MurNAc (module M00996, complete in this genome)]
1. 1,6-Anhydro-N-acetyl-beta-muramate => N-Acetylmuramic acid 6-phosphate. ATP + 1,6-Anhydro-N-acetyl-beta-muramate + H2O <=> ADP + N-Acetylmuramic acid 6-phosphate (R12755, EC 2.7.1.170). Catalysed by anhydro-N-acetylmuramic acid kinase: anmK (AS4_00090).
2. N-Acetylmuramic acid 6-phosphate => N-Acetylmuramate. N-Acetylmuramic acid 6-phosphate + H2O <=> N-Acetylmuramate + Orthophosphate (R11785, EC 3.1.3.105). Catalysed by N-acetyl-D-muramate 6-phosphate phosphatase: AS4_42820.
3. N-Acetylmuramate => N-Acetylmuramic acid alpha-1-phosphate. N-Acetylmuramate + ATP <=> N-Acetylmuramic acid alpha-1-phosphate + ADP (R11024, EC 2.7.1.221). Catalysed by N-acetylmuramate 1-kinase: AS4_19510.
4. N-Acetylmuramic acid alpha-1-phosphate => UDP-N-acetylmuramate. N-Acetylmuramic acid alpha-1-phosphate + UTP <=> UDP-N-acetylmuramate + Diphosphate (R11025, EC 2.7.7.99). Catalysed by N-acetyl-alpha-D-muramate 1-phosphate uridylyltransferase: AS4_19520.

[UDP-GlcA/GalA biosynthesis, UDP-Glc => UDP-GlcA => UDP-GalA (module M00999, complete in this genome)]
1. UDP-glucose => UDP-glucuronate. UDP-glucose + H2O + 2 NAD+ <=> UDP-glucuronate + 2 NADH + 2 H+ (R00286, EC 1.1.1.22). Catalysed by UDPglucose 6-dehydrogenase: ugd (AS4_06680), AS4_42420.
2. UDP-glucuronate <=> UDP-D-galacturonate (R01385, EC 5.1.3.6). Catalysed by UDP-glucuronate 4-epimerase: AS4_06670.

[UDP-Glc biosynthesis, Glc => UDP-Glc (module M00549, partly present)]
1. alpha-D-Glucose => alpha-D-Glucose 6-phosphate. Reaction R01786 or R02189. No gene is listed for this step.
2. alpha-D-Glucose 6-phosphate => D-Glucose 1-phosphate. D-Glucose 1-phosphate <=> alpha-D-Glucose 6-phosphate (R00959, EC 5.4.2.2). Catalysed by phosphomannomutase / phosphoglucomutase: algC (AS4_09010).
3. D-Glucose 1-phosphate => UDP-glucose. UTP + D-Glucose 1-phosphate <=> Diphosphate + UDP-glucose (R00289, EC 2.7.7.9). Catalysed by UTP--glucose-1-phosphate uridylyltransferase: galU (AS4_42430).

[Further reactions]
- UDP-N-acetyl-alpha-D-glucosamine => UDP-2-acetamido-2,6-dideoxy-beta-L-arabino-hexos-4-ulose. UDP-N-acetyl-alpha-D-glucosamine <=> UDP-2-acetamido-2,6-dideoxy-beta-L-arabino-hexos-4-ulose + H2O (R09697, EC 4.2.1.115). Catalysed by UDP-N-acetylglucosamine 4,6-dehydratase: AS4_42560.
- D-Mannose 6-phosphate <=> D-Mannose 1-phosphate (R01818, EC 5.4.2.8). Catalysed by phosphomannomutase: manB (AS4_42370); phosphomannomutase / phosphoglucomutase: algC.
- GDP-4-dehydro-6-deoxy-D-mannose => GDP-4-amino-4,6-dideoxy-alpha-D-mannose. GDP-4-amino-4,6-dideoxy-alpha-D-mannose + 2-Oxoglutarate <=> GDP-4-dehydro-6-deoxy-D-mannose + L-Glutamate (R10460, EC 2.6.1.102). Catalysed by perosamine synthetase: AS4_20960, arnB (AS4_42540), arnB (AS4_42550).
- UDP-glucose <=> UDP-alpha-D-galactose (R00291, EC 5.1.3.2). Catalysed by UDP-glucose 4-epimerase: galE (AS4_20790), galE (AS4_42400).
- dTDP-6-deoxy-beta-L-talose <=> dTDP-L-rhamnose (R10279, EC 5.1.3.25). Catalysed by dTDP-L-rhamnose 4-epimerase: AS4_42460.
- alpha-D-Glucose 6-phosphate <=> D-Fructose 6-phosphate (R13199, EC 5.3.1.9). Catalysed by glucose-6-phosphate isomerase: pgi (AS4_42410).
- N-Acetyl-D-glucosamine => N-Acetyl-alpha-D-glucosamine 1-phosphate. N-Acetyl-D-glucosamine + ATP <=> N-Acetyl-alpha-D-glucosamine 1-phosphate + ADP (R08968, EC 2.7.1.162, 2.7.1.-). Catalysed by N-acetylmuramate 1-kinase: AS4_19510.

[Modules complete in this genome]
- CMP-KDO biosynthesis, ribulose-5P => CMP-KDO (M00063)
- dTDP-L-Rha biosynthesis, Glc-1P => dTDP-L-Rha (M00793)
- UDP-GlcNAc biosynthesis, prokaryotes, Fru-6P => UDP-GlcNAc (M00909)
- UDP-MurNAc biosynthesis, Fru-6P => UDP-MurNAc (M00995)
- UDP-GlcA/GalA biosynthesis, UDP-Glc => UDP-GlcA => UDP-GalA (M00999)
- UDP-MurNAc biosynthesis, anhMurNAc => UDP-MurNAc (M00996)
